A KEGG organism pathway
Organism: Streptococcus agalactiae 2-22 (serotype Ib) (Prokaryotes > Bacteria > Bacilli > Streptococcus)
Genes are placed on KEGG's reference pathway by orthology. The organism may not use every step.

Reactions:
Succinate semialdehyde => Succinate. Succinate semialdehyde + NAD+ + H2O <=> Succinate + NADH + H+ (R00713, EC 1.2.1.16). Catalysed by succinate-semialdehyde dehydrogenase / glutarate-semialdehyde dehydrogenase: GBS222_0954.
Succinate semialdehyde => Succinate. Succinate semialdehyde + NADP+ + H2O <=> Succinate + NADPH + H+ (R00714, EC 1.2.1.16, 1.2.1.79). Catalysed by succinate-semialdehyde dehydrogenase / glutarate-semialdehyde dehydrogenase: GBS222_0954.
3,4-Dihydroxyphenylethyleneglycol <=> 3,4-Dihydroxymandelaldehyde. 3,4-Dihydroxyphenylethyleneglycol + NAD+ <=> 3,4-Dihydroxymandelaldehyde + NADH + H+ (R04880, EC 1.1.1.1). Catalysed by acetaldehyde dehydrogenase / alcohol dehydrogenase: GBS222_0204.

Name of this pathway: Tyrosine metabolism - Streptococcus agalactiae 2-22 (serotype Ib)
KEGG pathway sagl00350
Class: Metabolism > Amino acid metabolism
